One subsystem of AGORA2 Variovorax paradoxus 4MFCol3 1, a genome-scale metabolic model of Variovorax paradoxus 4MFCol3 1, version 2.01: 29 reactions and 37 genes.

1. 5-dehydro-D-gluconate reductase, EC 1.1.1.69
   5-Dehydro-D-gluconate + H+ + NADPH <-> D-gluconate + NADP+  (cytosol)
   Genes: D461_RS0119925
   MetaNetX MNXR7181

2. gluconate 2-dehydrogenase (acceptor), EC 1.1.99.3
   FAD + D-gluconate -> 2-Dehydro-D-gluconate + FADH2  (cytosol)
   Genes: D461_RS0111635 or D461_RS0111630
   MetaNetX MNXR82947

3. D-Glucono-1,5-lactone lactonohydrolase, EC 3.1.1.17
   Gluconolactone + H2O <-> D-gluconate + H+  (cytosol)
   Genes: D461_RS34415 or D461_RS0119905 or D461_RS0108060 or D461_RS0102370 or D461_RS0111865
   MetaNetX MNXR5689

4. Gluconate dehydratase, EC 4.2.1.39
   D-gluconate -> 2-Dehydro-3-deoxy-D-gluconate + H2O  (cytosol)
   Genes: D461_RS0130560
   MetaNetX MNXR7637

5. gluconokinase, EC 2.7.1.12
   ATP + D-gluconate -> 6-Phospho-D-gluconate + ADP + H+  (cytosol)
   Genes: D461_RS0120695
   Rhea 19436; KEGG R01737; MetaNetX MNXR100390

6. 6-phosphogluconate dehydratase, EC 4.2.1.12
   6-Phospho-D-gluconate -> 2-Dehydro-3-deoxy-D-gluconate 6-phosphate + H2O  (cytosol)
   Genes: D461_RS0119500
   MetaNetX MNXR1874

7. 2-dehydro-3-deoxy-phosphogluconate aldolase, EC 4.1.2.14
   2-Dehydro-3-deoxy-D-gluconate 6-phosphate -> Glyceraldehyde 3-phosphate + Pyruvate  (cytosol)

8. Transaldolase, EC 2.2.1.2
   Glyceraldehyde 3-phosphate + Sedoheptulose 7-phosphate <-> D-Erythrose 4-phosphate + D-Fructose 6-phosphate  (cytosol)
   Genes: D461_RS0106160 or D461_RS0132440
   KEGG R01827; MetaNetX MNXR104715

9. Sedoheptulose 1,7-bisphosphate D-glyceraldehyde-3-phosphate-lyase, EC 4.1.2.13
   Sedoheptulose 1,7-bisphosphate <-> Dihydroxyacetone phosphate + D-Erythrose 4-phosphate  (cytosol)
   Genes: (D461_RS0112700 or D461_RS0117570) or D461_RS0112555
   MetaNetX MNXR2186

10. Transketolase, EC 2.2.1.1
   D-Erythrose 4-phosphate + D-xylulose 5-phosphate(2-) <-> D-Fructose 6-phosphate + Glyceraldehyde 3-phosphate  (cytosol)
   Genes: (D461_RS0105505 or D461_RS0112710) or D461_RS0120055 or D461_RS0120060
   KEGG R01830; MetaNetX MNXR104869

11. Transketolase, EC 2.2.1.1
   alpha-D-Ribose 5-phosphate + D-xylulose 5-phosphate(2-) <-> Glyceraldehyde 3-phosphate + Sedoheptulose 7-phosphate  (cytosol)
   Genes: (D461_RS0105505 or D461_RS0112710) or D461_RS0120055 or D461_RS0120060
   MetaNetX MNXR104868

12. ATPSedoheptulose 7-phosphate 1-phosphotransferase, EC 2.7.1.11
   ATP + Sedoheptulose 7-phosphate -> ADP + H+ + Sedoheptulose 1,7-bisphosphate  (cytosol)
   Genes: D461_RS0109390
   MetaNetX MNXR4174

13. Phosphogluconate Dehydrogenase, EC 1.1.1.351, 1.1.1.44
   6-Phospho-D-gluconate + NADP+ -> CO2 + NADPH + D-ribulose 5-phosphate(2-)  (cytosol)
   Genes: D461_RS0102530
   Rhea 10119; KEGG R01528; MetaNetX MNXR100389

14. Ribulose 5-Phosphate 3-Epimerase, EC 5.1.3.1
   D-ribulose 5-phosphate(2-) <-> D-xylulose 5-phosphate(2-)  (cytosol)
   Genes: D461_RS0112730 or D461_RS0109655
   KEGG R01529; MetaNetX MNXR104083

15. D-Xylulose 5-phosphate D-glyceraldehyde-3-phosphate-lyase, EC 4.1.2.22
   phosphate + D-xylulose 5-phosphate(2-) -> Acetyl phosphate + Glyceraldehyde 3-phosphate + H2O  (cytosol)
   Genes: D461_RS0115240
   MetaNetX MNXR79509

16. Ribose-5-Phosphate Isomerase, EC 5.3.1.6
   alpha-D-Ribose 5-phosphate <-> D-ribulose 5-phosphate(2-)  (cytosol)
   Genes: D461_RS0100495
   MetaNetX MNXR104084

17. phosphogluconate dehydrogenase, NAD-dependent
   6-Phospho-D-gluconate + NAD+ -> CO2 + NADH + D-ribulose 5-phosphate(2-)  (cytosol)
   Genes: D461_RS0102530
   MetaNetX MNXR22552

18. Deoxyribokinase, EC 2.7.1.15
   ATP + 2-deoxy-D-ribose -> 2-deoxy-D-ribose 5-phosphate(2-) + ADP + H+  (cytosol)
   Genes: D461_RS0124050 or D461_RS0129540
   Rhea 30874; KEGG R02750; MetaNetX MNXR97781

19. beta-D-Glucose-6-phosphateNADP+ 1-oxoreductase, EC 1.1.1.49
   beta-D-glucose 6-phosphate + NADP+ <-> 6-phospho-D-glucono-1,5-lactone + H+ + NADPH  (cytosol)
   Genes: D461_RS0106190
   MetaNetX MNXR2456

20. Glucose 6-Phosphate Dehydrogenase, EC 1.1.1.363, 1.1.1.49
   D-Glucose 6-phosphate + NADP+ <-> 6-phospho-D-glucono-1,5-lactone + H+ + NADPH  (cytosol)
   Genes: D461_RS0106190
   Rhea 15844; KEGG R00835; MetaNetX MNXR99907

21. 6-Phosphogluconolactonase, EC 3.1.1.31
   6-phospho-D-glucono-1,5-lactone + H2O -> 6-Phospho-D-gluconate + H+  (cytosol)
   Genes: D461_RS0114650
   Rhea 12559; KEGG R02035; MetaNetX MNXR102539

22. Glucose dehydrogenase (ubiquinone-8 as acceptor), periplasmatic
   D-glucose [periplasm] + H2O [periplasm] + Ubiquinone-8 [cytosol] -> D-gluconate [periplasm] + H+ [periplasm] + Ubiquinol-8 [cytosol]

23. L-idonate 5-dehydrogenase, EC 1.1.1.264
   5-Dehydro-D-gluconate + H+ + NADH <-> L-Idonate + NAD+  (cytosol)
   Genes: D461_RS0111975 or D461_RS0119915
   MetaNetX MNXR21918

24. L-indonate 5-dehydrogenase (NADP), EC 1.1.1.264
   5-Dehydro-D-gluconate + H+ + NADPH -> L-Idonate + NADP+  (cytosol)
   Genes: D461_RS0119915 or D461_RS0111975
   MetaNetX MNXR6719

25. Ribokinase, EC 2.7.1.15
   ATP + D-ribose -> ADP + H+ + alpha-D-Ribose 5-phosphate  (cytosol)
   Genes: D461_RS0129540 or D461_RS0124050
   MetaNetX MNXR103431

26. Phosphoribosylpyrophosphate Synthetase, EC 2.7.6.1
   ATP + alpha-D-Ribose 5-phosphate <-> AMP + H+ + 5-Phospho-alpha-D-ribose 1-diphosphate  (cytosol)
   Genes: D461_RS0127825 or D461_RS0122620
   MetaNetX MNXR103215

27. L-ribulokinase (L-ribulose), EC 2.7.1.16
   ATP + L-Ribulose -> ADP + H+ + L-Ribulose 5-phosphate  (cytosol)
   MetaNetX MNXR5448

28. Xylitol Dehydrogenase (D-Xyulose-Forming), EC 1.1.1.9
   NAD+ + xylitol <-> H+ + NADH + D-xylulose  (cytosol)
   Genes: D461_RS0108895
   MetaNetX MNXR84426

29. Xylulokinase, EC 2.7.1.17
   ATP + D-xylulose -> ADP + H+ + D-xylulose 5-phosphate(2-)  (cytosol)
   Genes: D461_RS0108890 or D461_RS0132455
   KEGG R01639; MetaNetX MNXR105255

Genes: D461_RS0119925, D461_RS0111635, D461_RS0111630, D461_RS0124050, D461_RS0129540, D461_RS0119500, D461_RS0112700, D461_RS0117570, D461_RS0112555, D461_RS34415, D461_RS0119905, D461_RS0108060, D461_RS0102370, D461_RS0111865, D461_RS0106190, D461_RS0130560, D461_RS0102530, D461_RS0120695, D461_RS0111975, D461_RS0119915, D461_RS0109390, D461_RS0114650, D461_RS0127825, D461_RS0122620, D461_RS0112730, D461_RS0109655, D461_RS0100495, D461_RS0106160, D461_RS0132440, D461_RS0105505, D461_RS0112710, D461_RS0120055, D461_RS0120060, D461_RS0115240, D461_RS0108890, D461_RS0132455, D461_RS0108895

Subsystem: Pentose phosphate pathway